Organism: Mus musculus
Category: Metabolite Pathway / Metabolic
Propagated by homology from PW025522

Description:
A triglyceride (TG, triacylglycerol, TAG, or triacylglyceride) is an ester derived from glycerol and three fatty acids. Triglycerides are the main constituents of body fat in humans and other animals, as well as vegetable fat. They are also present in the blood to enable the bidirectional transference of adipose fat and blood glucose from the liver, and are a major component of human skin oils. (Wikipedia) De novo biosynthesis of triglycerides is also known as the phosphatidic acid pathway, and it is mainly associated with the liver and adipose tissue. All membrane-localized enzymes are coloured dark green in the image. First, dihydroxyacetone phosphate (or glycerone phosphate) from glycolysis is used by the cytosolic enzyme glycerol-3-phosphate dehydrogenase [NAD(+)] to synthesize sn-glycerol 3-phosphate. Second, the mitochondrial outer membrane enzyme glycerol-3-phosphate acyltransferase esterifies an acyl-group to the sn-1 position of sn-glycerol 3-phosphate to form 1-acyl-sn-glycerol 3-phosphate (lysophosphatidic acid or LPA). The next three steps are localized to the endoplasmic reticulum membrane. The enzyme 1-acyl-sn-glycerol-3-phosphate acyltransferase converts LPA into phosphatidic acid (1,2-diacyl-sn-glycerol 3-phosphate) by esterifying an acyl-group to the sn-2 position of the glycerol backbone. Next, magnesium-dependent phosphatidate phosphatase catalyzes the conversion of phosphatidic acid into diacylglycerol. Last, the enzyme diacylglycerol O-acyltransferase synthesizes triacylglycerol from diacylglycerol and a fatty acyl-CoA.

Reactions among these elements:
1. Dihydroxyacetone phosphate + NADH => Glycerol 3-phosphate + NAD; catalysed by Glycerol-3-phosphate dehydrogenase [NAD(+)], cytoplasmic (Gpd1)
2. γ-Linolenoyl-CoA + Glycerol 3-phosphate => Coenzyme A + LysoPA(18:3(6Z,9Z,12Z)/0:0); catalysed by Glycerol-3-phosphate acyltransferase (Gpam)
3. LysoPA(18:3(6Z,9Z,12Z)/0:0) + Osbondoyl-CoA => Coenzyme A + PA(18:3(6Z,9Z,12Z)/22:5(4Z,7Z,10Z,13Z,16Z)); catalysed by 1-Acyl-sn-glycerol-3-phosphate acyltransferase (Agpat2)
4. PA(18:3(6Z,9Z,12Z)/22:5(4Z,7Z,10Z,13Z,16Z)) + Water => DG(18:3(6Z,9Z,12Z)/22:5(4Z,7Z,10Z,13Z,16Z)/0:0) + Phosphate; catalysed by Phosphatidate phosphatase (Lpin1)
5. DG(18:3(6Z,9Z,12Z)/22:5(4Z,7Z,10Z,13Z,16Z)/0:0) + Adrenoyl-CoA => TG(18:3(6Z,9Z,12Z)/22:5(4Z,7Z,10Z,13Z,16Z)/22:4(7Z,10Z,13Z,16Z)) + Coenzyme A; catalysed by Diacylglycerol O-acyltransferase

Proteins:
Glycerol-3-phosphate dehydrogenase [NAD(+)], cytoplasmic (Gpd1, P13707); Glycerol-3-phosphate dehydrogenase [NAD(+)], cytoplasmic (Gpd1, Q5DTS5); Glycerol-3-phosphate acyltransferase; 1-acyl-sn-glycerol-3-phosphate acyltransferase

Genes in the diagram:
Gpam, Agpat1, Lpin1, Dgat1

Metabolites:
Adrenoyl-CoA; Coenzyme A; DG(18:3(6Z,9Z,12Z)/22:5(4Z,7Z,10Z,13Z,16Z)/0:0); Dihydroxyacetone phosphate; Glycerol 3-phosphate; Hydrogen Ion; LysoPA(18:3(6Z,9Z,12Z)/0:0); NAD; NADH; Osbondoyl-CoA; PA(18:3(6Z,9Z,12Z)/22:5(4Z,7Z,10Z,13Z,16Z)); Phosphate; TG(18:3(6Z,9Z,12Z)/22:5(4Z,7Z,10Z,13Z,16Z)/22:4(7Z,10Z,13Z,16Z)); Water; γ-Linolenoyl-CoA

References:
PMID 3027100, PMID 3755721, PMID 3015943, PMID 1721057, PMID 16682971, PMID 16141072, PMID 9299423, PMID 14656967, PMID 15367102, PMID 11792863, PMID 11138012, PMID 9789033

Pathway: De Novo Triacylglycerol Biosynthesis TG(18:3(6Z,9Z,12Z)/22:5(4Z,7Z,10Z,13Z,16Z)/22:4(7Z,10Z,13Z,16Z)) (SMP0137817, PW139485)